One subsystem of SRR22360822_bin.23 (ParkinsonLab/Chicken_microbiome), a genome-scale metabolic model of an organism or community that the file does not name: 3 reactions and 1 gene.

reaction | equation | compartment | EC | gene rule | PMID
L-Tryptophan:2-oxoglutarate aminotransferase | 2-Oxoglutarate + L-Tryptophan <-> L-Glutamate + Indolepyruvate | cytosol | 2.6.1.1, 2.6.1.57, 2.6.1.27 | k141_61894_5162_6283 | -
L-Phenylalanine:2-oxoglutarate aminotransferase | 2-Oxoglutarate + L-Phenylalanine <-> L-Glutamate + Phenylpyruvate | cytosol | 2.6.1.1, 2.6.1.57, 2.6.1.27 | k141_61894_5162_6283 | -
5-Hydroxy-L-tryptophan:2-oxoglutarate aminotransferase | 2-Oxoglutarate + 5-Hydroxy-L-tryptophan <-> L-Glutamate + 5-Hydroxyindolepyruvate | cytosol | 2.6.1.1, 2.6.1.57, 2.6.1.27 | k141_61894_5162_6283 | -

Subsystem: L-phenylalanine degradation II (anaerobic)